beta-Lactam resistance - Chlamydia trachomatis RC-F(s)/342
KEGG pathway ctfs01501
Organism: Chlamydia trachomatis RC-F(s)/342 (Prokaryotes > Bacteria > Chlamydiota > Chlamydia)
Genes are placed on KEGG's reference pathway by orthology. The organism may not use every step.
Class: Human Diseases > Drug resistance: antimicrobial

Interactions and regulation (reference wiring, genes placed by orthology)
  Key: -> activation, -| inhibition, => induced expression, =| repressed expression, --- binding, -+- dissociation, ..> indirect effect, -/- lost interaction, ... state change.
  beta-Lactam antibiotics -| CTRC342_01430 [ftsI]
  beta-Lactam antibiotics -> CTRC342_01055 [oppA] group (CTRC342_01055 [oppA], CTRC342_01060 [oppB], CTRC342_01065 [oppC], CTRC342_01075 [oppD], CTRC342_01070 [oppF]) (indirect effect)

Genes
  CTRC342_01055: oligopeptide transport system binding protein [K15580]
  CTRC342_01060: oligopeptide transport system membrane permease [K15581]
  CTRC342_01065: oligopeptide transport system membrane permease [K15582]
  CTRC342_01075: oligopeptide transport system ATP-binding protein [K15583]
  CTRC342_01070: oligopeptide transport system ATP-binding protein [K10823]
  CTRC342_01430: penicillin-binding protein [K03587; EC 3.4.16.4]
